Retinol metabolism in an organism or community that the file does not name
Subsystem of FNEB6-bin-6_model_KBase_model (celawson87/reverseEcology), a genome-scale metabolic model of an organism or community that the file does not name. It holds 4 reactions and 7 genes.
The model file names no subsystems; reactions are grouped by the subsystem or pathway that their identifiers have in BiGG, VMH, KEGG or MetaCyc, so a group may be only a fragment of its pathway.

- Palmitoyl-CoA + Retinol <-> CoA + Retinol palmitate in the cytosol_0. Palmitoyl-CoA:retinol O-acyltransferase (EC 2.3.1.76), encoded by FNEB6-bin-6.genome.CDS.8800.
- Retinol + Acyl-CoA <-> CoA + H+ + Retinyl ester in the cytosol_0. Acyl-CoA:retinol O-acyltransferase (EC 2.3.1.76), encoded by FNEB6-bin-6.genome.CDS.8800.
- NAD + Retinol <-> NADH + H+ + Retinal in the cytosol_0. Retinol:NAD+ oxidoreductase (EC 1.1.1.1, 1.1.1.105), encoded by FNEB6-bin-6.genome.CDS.8779 or FNEB6-bin-6.genome.CDS.7645 or FNEB6-bin-6.genome.CDS.7951 or FNEB6-bin-6.genome.CDS.6754 or FNEB6-bin-6.genome.CDS.8536 or FNEB6-bin-6.genome.CDS.5260.
- Palmitoyl-CoA + 11-cis-Retinol <-> CoA + 11-cis-Retinyl palmitate in the cytosol_0. Palmitoyl-CoA:retinol O-acyltransferase (EC 2.3.1.76), encoded by FNEB6-bin-6.genome.CDS.8800.

Genes: FNEB6-bin-6.genome.CDS.8800, FNEB6-bin-6.genome.CDS.8779, FNEB6-bin-6.genome.CDS.7645, FNEB6-bin-6.genome.CDS.7951, FNEB6-bin-6.genome.CDS.6754, FNEB6-bin-6.genome.CDS.8536, FNEB6-bin-6.genome.CDS.5260